A KEGG organism pathway
Organism: Treponema paraluiscuniculi L2 (Prokaryotes > Bacteria > Spirochaetota > Treponema)
Projected from a reference pathway through KEGG orthologs, so not all of it need apply to this organism.
Only part of this genome's gene assignments is listed here.

Genes:
  TPLL2_0947: peptidyl-prolyl cis-trans isomerase A (cyclophilin A) [K03767; EC 5.2.1.8]

The pathway described above: Viral life cycle - HIV-1 - Treponema paraluiscuniculi L2
KEGG pathway tpaa03250
Class: Genetic Information Processing > Information processing in viruses
